# Cardiolipin Biosynthesis CL(15:0/20:0/i-22:0/23:0) (SMP0300222, PW305865)

Organism: Mus musculus
Category: Metabolite Pathway / Metabolic
Propagated by homology from PW223892

## Description
Cardiolipin (CL) is an important component of the inner mitochondrial membrane where it constitutes about 20% of the total lipid composition. It is essential for the optimal function of numerous enzymes that are involved in mitochondrial energy metabolism (Wikipedia). Cardiolipin biosynthesis occurs mainly in the mitochondria, but there also exists an alternative synthesis route for CDP-diacylglycerol that takes place in the endoplasmic reticulum. This second route may supplement this pathway. All membrane-localized enzymes are coloured dark green in the image. First, dihydroxyacetone phosphate (or glycerone phosphate) from glycolysis is used by the cytosolic enzyme glycerol-3-phosphate dehydrogenase [NAD(+)] to synthesize sn-glycerol 3-phosphate. Second, the mitochondrial outer membrane enzyme glycerol-3-phosphate acyltransferase esterifies an acyl-group to the sn-1 position of sn-glycerol 3-phosphate to form 1-acyl-sn-glycerol 3-phosphate (lysophosphatidic acid or LPA). Third, the enzyme 1-acyl-sn-glycerol-3-phosphate acyltransferase converts LPA into phosphatidic acid (PA or 1,2-diacyl-sn-glycerol 3-phosphate) by esterifying an acyl-group to the sn-2 position of the glycerol backbone. PA is then transferred to the inner mitochondrial membrane to continue cardiolipin synthesis. Fourth, magnesium-dependent phosphatidate cytidylyltransferase catalyzes the conversion of PA into CDP-diacylglycerol. Fifth, CDP-diacylglycerol--glycerol-3-phosphate 3-phosphatidyltransferase synthesizes phosphatidylglycerophosphate (PGP). Sixth, phosphatidylglycerophosphatase and protein-tyrosine phosphatase dephosphorylates PGP to form phosphatidylglycerol (PG). Last, cardiolipin synthase catalyzes the synthesis of cardiolipin by transferring a phosphatidyl group from a second CDP-diacylglycerol to PG. It requires a divalent metal cation cofactor.

## Proteins
Glycerol-3-phosphate dehydrogenase [NAD(+)], cytoplasmic (Gpd1, P13707); Glycerol-3-phosphate dehydrogenase [NAD(+)], cytoplasmic (Gpd1, Q5DTS5); 1-Acyl-sn-glycerol-3-phosphate acyltransferase epsilon (Agpat5, Q9D1E8); 1-acyl-sn-glycerol-3-phosphate acyltransferase epsilon (Agpat5, Q8CGN6); Phosphatidate cytidylyltransferase 2 (Cds2, Q99L43); Phosphatidate cytidylyltransferase 2 (Cds2, Q6NSU1); CDP-diacylglycerol--glycerol-3-phosphate 3-phosphatidyltransferase, mitochondrial (Pgs1, Q8BHF7); CDP-diacylglycerol--glycerol-3-phosphate 3-phosphatidyltransferase, mitochondrial (Pgs1, Q8R4R7); Phosphatidylglycerophosphatase and protein-tyrosine phosphatase 1 (Ptpmt1, Q66GT5); Phosphatidylglycerophosphatase and protein-tyrosine phosphatase 1 (Ptpmt1, Q9D622); Glycerol-3-phosphate acyltransferase; Cardiolipin synthase

## Genes in the diagram
Gpam, Crls1

## Metabolites
CDP-DG(15:0/15:0); Coenzyme A; Cytidine monophosphate; Cytidine triphosphate; Dihydroxyacetone phosphate; Glycerol 3-phosphate; Hydrogen Ion; LysoPA(15:0/0:0); NAD; NADH; Oleoyl-CoA; PA(15:0/15:0); PG(16:0/16:0); PGP(15:0/15:0); Phosphate; Pyrophosphate; Tetradecanoyl-CoA ; Water

## Reactions among these elements
1. Dihydroxyacetone phosphate + NADH => Glycerol 3-phosphate + NAD; enzyme: Glycerol-3-phosphate dehydrogenase [NAD(+)], cytoplasmic (Gpd1)
2. CDP-DG(15:0/15:0) + Glycerol 3-phosphate => PGP(15:0/15:0) + Cytidine monophosphate; enzyme: CDP-diacylglycerol--glycerol-3-phosphate 3-phosphatidyltransferase, mitochondrial

## References
PMID 3027100, PMID 3755721, PMID 3015943, PMID 1721057, PMID 16682971, PMID 16141072